Streptomycin biosynthesis - Salmonella enterica subsp. enterica serovar Typhimurium U288
KEGG pathway setu00521
Organism: Salmonella enterica subsp. enterica serovar Typhimurium U288 (Prokaryotes > Bacteria > Enterobacteria > Salmonella)
Projected from a reference pathway through KEGG orthologs, so not all of it need apply to this organism.
Only part of this genome's gene assignments is listed here.
Class: Metabolism > Biosynthesis of other secondary metabolites

[dTDP-L-Rha biosynthesis, Glc-1P => dTDP-L-Rha (module M00793, complete in this genome)]
1. D-Glucose 1-phosphate => dTDP-glucose. dTTP + D-Glucose 1-phosphate <=> Diphosphate + dTDP-glucose (R02328, EC 2.7.7.24). Catalysed by glucose-1-phosphate thymidylyltransferase: STU288_06860.
2. dTDP-glucose => dTDP-4-oxo-6-deoxy-D-glucose. dTDP-glucose <=> dTDP-4-oxo-6-deoxy-D-glucose + H2O (R06513, EC 4.2.1.46). Catalysed by dTDP-glucose 4,6-dehydratase: STU288_06870, STU288_19795.
3. dTDP-4-oxo-6-deoxy-D-glucose <=> dTDP-4-dehydro-beta-L-rhamnose (R06514, EC 5.1.3.13). Catalysed by dTDP-4-dehydrorhamnose 3,5-epimerase: STU288_06855.
4. dTDP-4-dehydro-beta-L-rhamnose => dTDP-L-rhamnose. dTDP-L-rhamnose + NADP+ <=> dTDP-4-dehydro-beta-L-rhamnose + NADPH + H+ (R02777, EC 1.1.1.133). Catalysed by dTDP-4-dehydrorhamnose reductase: STU288_06865.

[Further reactions]
  D-Glucose 1-phosphate <=> D-Glucose 6-phosphate (R08639, EC 5.4.2.2). Catalysed by phosphoglucomutase: STU288_10915.
  1D-myo-Inositol 3-phosphate => myo-Inositol. 1D-myo-Inositol 3-phosphate + H2O <=> myo-Inositol + Orthophosphate (R01187, EC 3.1.3.25). Catalysed by myo-inositol-1(or 4)-monophosphatase: STU288_09090.
  myo-Inositol => 2,4,6/3,5-Pentahydroxycyclohexanone. myo-Inositol + NAD+ <=> 2,4,6/3,5-Pentahydroxycyclohexanone + NADH + H+ (R01183, EC 1.1.1.18). Catalysed by myo-inositol 2-dehydrogenase / D-chiro-inositol 1-dehydrogenase: STU288_22195, STU288_22230.
  D-Glucose => D-Glucose 6-phosphate. ATP + D-Glucose <=> ADP + D-Glucose 6-phosphate (R00299, EC 2.7.1.2). Catalysed by glucokinase: glk (STU288_08405).

[Modules complete in this genome]
  dTDP-L-Rha biosynthesis, Glc-1P => dTDP-L-Rha (M00793)
